SRR22360836_bin.1 (ParkinsonLab/Chicken_microbiome): (S)-propane-1,2-diol degradation
Organism: an organism or community that the file does not name
3 reactions and 4 genes.

1. propanoyl-CoA:phosphate propanoyltransferase (rxn00670_c0), EC 2.3.1.222
   Phosphate + Propionyl-CoA <=> CoA + Propionyl phosphate  (cytosol)
   Genes: k141_54615_12308_11319

2. Glycerol:NAD+ oxidoreductase (rxn00763_c0), EC 1.1.1.21, 1.1.1.139
   NAD + Glycerol <=> H+ + NADH + D-Glyceraldehyde  (cytosol)
   Genes: k141_20385_10954_10166

3. ATP:branched-chain-fatty-acid 1-phosphotransferase (rxn02812_c0), EC 2.7.2.7, 2.7.2.1, 2.7.2.15, 2.7.2.14
   H+ + ATP + Isobutyrate <=> ADP + 2-Methylpropionyl phosphate  (cytosol)
   Genes: k141_21066_18216_17032 or k141_54615_9210_8011